Cardiolipin Biosynthesis CL(i-12:0/i-19:0/i-14:0/18:2(9Z,11Z)) (SMP0053468, PW054376)

Organism: Homo sapiens
Category: Disease

Description:
Cardiolipin (CL) is an important component of the inner mitochondrial membrane where it constitutes about 20% of the total lipid composition. It is essential for the optimal function of numerous enzymes that are involved in mitochondrial energy metabolism. (Wikipedia) Cardiolipin biosynthesis occurs mainly in the mitochondria, but there also exists an alternative synthesis route for CDP-diacylglycerol that takes place in the endoplasmic reticulum. This second route may supplement this pathway. All membrane-localized enzymes are coloured dark green in the image. First, dihydroxyacetone phosphate (or glycerone phosphate) from glycolysis is used by the cytosolic enzyme glycerol-3-phosphate dehydrogenase [NAD(+)] to synthesize sn-glycerol 3-phosphate. Second, the mitochondrial outer membrane enzyme glycerol-3-phosphate acyltransferase esterifies an acyl-group to the sn-1 position of sn-glycerol 3-phosphate to form 1-acyl-sn-glycerol 3-phosphate (lysophosphatidic acid or LPA). Third, the enzyme 1-acyl-sn-glycerol-3-phosphate acyltransferase converts LPA into phosphatidic acid (PA or 1,2-diacyl-sn-glycerol 3-phosphate) by esterifying an acyl-group to the sn-2 position of the glycerol backbone. PA is then transferred to the inner mitochondrial membrane to continue cardiolipin synthesis. Fourth, magnesium-dependent phosphatidate cytidylyltransferase catalyzes the conversion of PA into CDP-diacylglycerol. Fifth, CDP-diacylglycerol--glycerol-3-phosphate 3-phosphatidyltransferase synthesizes phosphatidylglycerophosphate (PGP). Sixth, phosphatidylglycerophosphatase and protein-tyrosine phosphatase dephosphorylates PGP to form phosphatidylglycerol (PG). Last, cardiolipin synthase catalyzes the synthesis of cardiolipin by transferring a phosphatidyl group from a second CDP-diacylglycerol to PG. It requires a divalent metal cation cofactor. Newly synthesized cardiolipins undergo remodeling, a process carried out by the enzyme tafazzin. A mutated tafazzin gene disrupts this post-synthetic remodeling and causes Barth syndrome (BTHS), an X-linked human disease (PMID: 16973164). BTHS patients seem to lack acyl specificity and consequently, many potential cardiolipin species can exist (PMID: 16226238).

Reactions:
1. NADH + Dihydroxyacetone phosphate + Hydrogen Ion => NAD + Glycerol 3-phosphate; catalysed by Glycerol-3-phosphate dehydrogenase [NAD(+)], cytoplasmic (GPD1)
2. Isododecanoyl-CoA + Glycerol 3-phosphate => Coenzyme A + LPA(i-12:0/0:0); catalysed by Glycerol-3-phosphate acyltransferase 1, mitochondrial (GPAM)
3. LPA(i-12:0/0:0) + Isononadecanoyl-CoA => Coenzyme A + PA(i-12:0/i-19:0); catalysed by 1-acyl-sn-glycerol-3-phosphate acyltransferase epsilon (AGPAT5)
4. Cytidine triphosphate + PA(i-12:0/i-19:0) => CDP-DG(i-12:0/i-19:0) + Pyrophosphate; catalysed by Phosphatidate cytidylyltransferase 2 (CDS2); EC 2.7.7.41
5. CDP-DG(i-12:0/i-19:0) + Glycerol 3-phosphate => Cytidine monophosphate + PGP(i-12:0/i-19:0); catalysed by CDP-diacylglycerol--glycerol-3-phosphate 3-phosphatidyltransferase, mitochondrial (PGS1); EC 2.7.8.5
6. Water + PGP(i-12:0/i-19:0) => PG(i-12:0/i-19:0) + Phosphate; catalysed by Phosphatidylglycerophosphatase and protein-tyrosine phosphatase 1 (PTPMT1)
7. CDP-DG(i-14:0/18:2(9Z,11Z)) + PG(i-12:0/i-19:0) => Cytidine monophosphate + CL(i-12:0/i-19:0/i-14:0/18:2(9Z,11Z)); catalysed by Cardiolipin synthase (CRLS1)

Linked pathways:
Glycolysis via Dihydroxyacetone phosphate

Proteins:
Phosphatidate cytidylyltransferase 2 (CDS2, O95674); Cardiolipin synthase (CRLS1, Q9UJA2); CDP-diacylglycerol--glycerol-3-phosphate 3-phosphatidyltransferase, mitochondrial (PGS1, Q32NB8); Glycerol-3-phosphate acyltransferase 1, mitochondrial (GPAM, Q9HCL2); Glycerol-3-phosphate dehydrogenase [NAD(+)], cytoplasmic (GPD1, P21695); Phosphatidylglycerophosphatase and protein-tyrosine phosphatase 1 (PTPMT1, Q8WUK0); 1-acyl-sn-glycerol-3-phosphate acyltransferase epsilon (AGPAT5, Q9NUQ2)

Metabolites:
CDP-DG(i-12:0/i-19:0); CDP-DG(i-14:0/18:2(9Z,11Z)); CL(i-12:0/i-19:0/i-14:0/18:2(9Z,11Z)); Coenzyme A; Cytidine monophosphate; Cytidine triphosphate; Dihydroxyacetone phosphate; Glycerol 3-phosphate; Hydrogen Ion; Isododecanoyl-CoA; Isononadecanoyl-CoA; LPA(i-12:0/0:0); NAD; NADH; PA(i-12:0/i-19:0); PG(i-12:0/i-19:0); PGP(i-12:0/i-19:0); Phosphate; Pyrophosphate; Water

References:
PMID 16678169, PMID 21173190, PMID 22409430, PMID 18238778, PMID 16460752, PMID 24549054, PMID 7772607, PMID 14702039, PMID 17974005